Nitrobacter_winogradskyi_Nb-255_SEED_model (chaplenf/microBiome-v3.4): Fatty acid elongation
Organism: Nitrobacter winogradskyi
18 reactions and 5 genes.
The model file names no subsystems; reactions are grouped by the subsystem or pathway that their identifiers have in BiGG, VMH, KEGG or MetaCyc, so a group may be only a fragment of its pathway.

1. Octanoyl-CoA:acetyl-CoA C-acyltransferase, EC 2.3.1.16
   Acetyl-CoA + Octanoyl-CoA ⇌ CoA + 3-Oxodecanoyl-CoA  (cytosol)
   Genes: (peg.3067) or (peg.748)

2. (S)-Hydroxydecanoyl-CoA:NAD+ oxidoreductase, EC 1.1.1.35
   NAD + (S)-Hydroxydecanoyl-CoA ⇌ NADH + H+ + 3-Oxodecanoyl-CoA  (cytosol)
   Genes: (peg.3002) or (peg.990)

3. (S)-3-Hydroxytetradecanoyl-CoA:NAD+ oxidoreductase, EC 1.1.1.35
   NAD + (S)-3-Hydroxytetradecanoyl-CoA ⇌ NADH + H+ + 3-Oxotetradecanoyl-CoA  (cytosol)
   Genes: (peg.3002) or (peg.990)

4. Lauroyl-CoA:acetyl-CoA C-acyltransferase, EC 2.3.1.16
   Acetyl-CoA + Lauroyl-CoA ⇌ CoA + 3-Oxotetradecanoyl-CoA  (cytosol)
   Genes: (peg.3067) or (peg.748)

5. (S)-Hydroxyoctanoyl-CoA hydro-lyase, EC 4.2.1.17
   (S)-Hydroxyoctanoyl-CoA ⇌ H2O + (2E)-Octenoyl-CoA  (cytosol)
   Genes: (peg.3002) or (peg.314)

6. (S)-3-Hydroxydodecanoyl-CoA hydro-lyase, EC 4.2.1.17
   (S)-3-Hydroxydodecanoyl-CoA ⇌ H2O + (2E)-Dodecenoyl-CoA  (cytosol)
   Genes: (peg.3002) or (peg.314)

7. (S)-3-Hydroxydodecanoyl-CoA:NAD+ oxidoreductase, EC 1.1.1.35
   NAD + (S)-3-Hydroxydodecanoyl-CoA ⇌ NADH + H+ + 3-Oxododecanoyl-CoA  (cytosol)
   Genes: (peg.3002) or (peg.990)

8. Decanoyl-CoA:acetyl-CoA C-acyltransferase, EC 2.3.1.16
   Acetyl-CoA + Decanoyl-CoA ⇌ CoA + 3-Oxododecanoyl-CoA  (cytosol)
   Genes: (peg.3067) or (peg.748)

9. (S)-Hydroxyoctanoyl-CoA:NAD+ oxidoreductase, EC 1.1.1.35
   NAD + (S)-Hydroxyoctanoyl-CoA ⇌ NADH + H+ + 3-Oxooctanoyl-CoA  (cytosol)
   Genes: (peg.3002) or (peg.990)

10. Hexanoyl-CoA:acetyl-CoA C-acyltransferase, EC 2.3.1.16
   Acetyl-CoA + Hexanoyl-CoA ⇌ CoA + 3-Oxooctanoyl-CoA  (cytosol)
   Genes: (peg.3067) or (peg.748)

11. (S)-3-Hydroxyhexadecanoyl-CoA:NAD+ oxidoreductase, EC 1.1.1.35
   NAD + (S)-3-Hydroxyhexadecanoyl-CoA ⇌ NADH + H+ + 3-Oxopalmitoyl-CoA  (cytosol)
   Genes: (peg.3002) or (peg.990)

12. myristoyl-CoA:acetylCoA C-myristoyltransferase, EC 2.3.1.16
   Acetyl-CoA + Myristoyl-CoA ⇌ CoA + 3-Oxopalmitoyl-CoA  (cytosol)
   Genes: (peg.3067) or (peg.748)

13. (S)-Hydroxydecanoyl-CoA hydro-lyase, EC 4.2.1.17
   (S)-Hydroxydecanoyl-CoA ⇌ H2O + (2E)-Decenoyl-CoA  (cytosol)
   Genes: (peg.3002) or (peg.314)

14. (S)-3-Hydroxytetradecanoyl-CoA hydro-lyase, EC 4.2.1.17
   (S)-3-Hydroxytetradecanoyl-CoA ⇌ H2O + (2E)-Tetradecenoyl-CoA  (cytosol)
   Genes: (peg.3002) or (peg.314)

15. Acetyl-CoA:acetyl-CoA C-acetyltransferase, EC 2.3.1.9
   Acetyl-CoA + Butyryl-CoA ⇌ CoA + 3-Oxohexanoyl-CoA  (cytosol)
   Genes: (peg.3067) or (peg.748)

16. (S)-Hydroxyhexanoyl-CoA:NAD+ oxidoreductase, EC 1.1.1.35
   NAD + (S)-Hydroxyhexanoyl-CoA ⇌ NADH + H+ + 3-Oxohexanoyl-CoA  (cytosol)
   Genes: (peg.3002) or (peg.990)

17. (S)-3-Hydroxyhexadecanoyl-CoA hydro-lyase, EC 4.2.1.17
   (S)-3-Hydroxyhexadecanoyl-CoA ⇌ H2O + (2E)-Hexadecenoyl-CoA  (cytosol)
   Genes: (peg.3002) or (peg.314)

18. (S)-Hydroxyhexanoyl-CoA hydro-lyase, EC 4.2.1.17
   (S)-Hydroxyhexanoyl-CoA ⇌ H2O + (2E)-Hexenoyl-CoA  (cytosol)
   Genes: (peg.3002) or (peg.314)

Genes: peg.3067, peg.748, peg.3002, peg.990, peg.314